One subsystem of Path2Models BMID000000140382, a genome-scale metabolic model of Leptospira biflexa serovar Patoc (strain Patoc 1 / ATCC 23582 / Paris): 14 reactions and 13 genes.
The model assigns no subsystems; reactions are grouped by the KEGG pathway of their KEGG reaction, so a group may be only a fragment of its pathway. Arrows are two-way because the pipeline did not curate directions.

1. butanoyl-CoA:acetyl-CoA C-butanoyltransferase, EC 2.3.1.155, 2.3.1.16, 2.3.1.9
   CoA + 3-oxohexanoyl-CoA <-> acetyl-CoA(4-) + butanoyl-CoA  (intracellular)
   Genes: LEPBI_I0355 or LEPBI_I0598 or LEPBI_I1790 or LEPBI_I3403

2. (S)-Hydroxyhexanoyl-CoA hydro-lyase, EC 4.2.1.-, 4.2.1.17, 4.2.1.74
   H2O + trans-hex-2-enoyl-CoA <-> (S)-3-hydroxyhexanoyl-CoA  (intracellular)
   Genes: LEPBI_I1382

3. (S)-Hydroxyoctanoyl-CoA hydro-lyase, EC 4.2.1.17, 4.2.1.74
   H2O + trans-oct-2-enoyl-CoA <-> (S)-3-hydroxyoctanoyl-CoA  (intracellular)
   Genes: LEPBI_I1382

4. (S)-Hydroxydecanoyl-CoA hydro-lyase, EC 4.2.1.17, 4.2.1.74
   H2O + trans-dec-2-enoyl-CoA <-> (S)-3-hydroxydecanoyl-CoA  (intracellular)
   Genes: LEPBI_I1382

5. (S)-3-Hydroxydodecanoyl-CoA hydro-lyase, EC 4.2.1.17, 4.2.1.74
   H2O + trans-dodec-2-enoyl-CoA(4-) <-> (S)-3-hydroxylauroyl-CoA  (intracellular)
   Genes: LEPBI_I1382

6. (S)-3-Hydroxytetradecanoyl-CoA hydro-lyase, EC 4.2.1.17, 4.2.1.74
   H2O + trans-tetradec-2-enoyl-CoA <-> (S)-3-hydroxytetradecanoyl-CoA  (intracellular)
   Genes: LEPBI_I1382

7. (S)-3-Hydroxyhexadecanoyl-CoA hydro-lyase, EC 4.2.1.17, 4.2.1.74
   H2O + (E)-hexadec-2-enoyl-CoA <-> (S)-3-hydroxypalmitoyl-CoA  (intracellular)
   Genes: LEPBI_I1382

8. hexadecanoyl-CoA:NADP+ trans-2-oxidoreductase, EC 1.3.1.38, 1.3.1.8
   H(+) + (E)-hexadec-2-enoyl-CoA + NADPH <-> NADP(+) + palmitoyl-CoA  (intracellular)
   Genes: LEPBI_I0057 or LEPBI_I2302 or LEPBI_I3333

9. trans-Tetradec-2-enoyl-CoA reductase, EC 1.3.1.38, 1.3.1.8
   H(+) + NADPH + trans-tetradec-2-enoyl-CoA <-> myristoyl-CoA(4-) + NADP(+)  (intracellular)
   Genes: LEPBI_I0057 or LEPBI_I2302 or LEPBI_I3333

10. trans-Dodec-2-enoyl-CoA reductase, EC 1.3.1.38, 1.3.1.8
   H(+) + NADPH + trans-dodec-2-enoyl-CoA(4-) <-> lauroyl-CoA(4-) + NADP(+)  (intracellular)
   Genes: LEPBI_I0057 or LEPBI_I2302 or LEPBI_I3333

11. trans-Dec-2-enoyl-CoA reductase, EC 1.3.1.38, 1.3.1.8
   H(+) + trans-dec-2-enoyl-CoA + NADPH <-> decanoyl-CoA + NADP(+)  (intracellular)
   Genes: LEPBI_I0057 or LEPBI_I2302 or LEPBI_I3333

12. trans-Oct-2-enoyl-CoA reductase, EC 1.3.1.38, 1.3.1.8
   H(+) + NADPH + trans-oct-2-enoyl-CoA <-> octanoyl-CoA(4-) + NADP(+)  (intracellular)
   Genes: LEPBI_I0057 or LEPBI_I2302 or LEPBI_I3333

13. trans-Hex-2-enoyl-CoA reductase, EC 1.3.1.38, 1.3.1.8
   H(+) + NADPH + trans-hex-2-enoyl-CoA <-> NADP(+) + hexanoyl-CoA  (intracellular)
   Genes: LEPBI_I0057 or LEPBI_I2302 or LEPBI_I3333

14. Palmitoyl-CoA hydrolase, EC 3.1.2.2, 3.1.2.22
   H2O + palmitoyl-CoA <-> H(+) + palmitate + CoA  (intracellular)
   Genes: LEPBI_I0966 or LEPBI_I0107 or LEPBI_I0337 or LEPBI_I1640 or LEPBI_I1879

Genes: LEPBI_I0355, LEPBI_I0598, LEPBI_I1790, LEPBI_I3403, LEPBI_I1382, LEPBI_I0966, LEPBI_I0107, LEPBI_I0337, LEPBI_I1640, LEPBI_I1879, LEPBI_I0057, LEPBI_I2302, LEPBI_I3333

Subsystem: Fatty acid elongation